# Cardiolipin Biosynthesis CL(i-12:0/i-20:0/i-21:0/i-16:0) (SMP0053927, PW054835)

Organism: Homo sapiens
Category: Disease

## Description
Cardiolipin (CL) is an important component of the inner mitochondrial membrane where it constitutes about 20% of the total lipid composition. It is essential for the optimal function of numerous enzymes that are involved in mitochondrial energy metabolism. (Wikipedia) Cardiolipin biosynthesis occurs mainly in the mitochondria, but there also exists an alternative synthesis route for CDP-diacylglycerol that takes place in the endoplasmic reticulum. This second route may supplement this pathway. All membrane-localized enzymes are coloured dark green in the image. First, dihydroxyacetone phosphate (or glycerone phosphate) from glycolysis is used by the cytosolic enzyme glycerol-3-phosphate dehydrogenase [NAD(+)] to synthesize sn-glycerol 3-phosphate. Second, the mitochondrial outer membrane enzyme glycerol-3-phosphate acyltransferase esterifies an acyl-group to the sn-1 position of sn-glycerol 3-phosphate to form 1-acyl-sn-glycerol 3-phosphate (lysophosphatidic acid or LPA). Third, the enzyme 1-acyl-sn-glycerol-3-phosphate acyltransferase converts LPA into phosphatidic acid (PA or 1,2-diacyl-sn-glycerol 3-phosphate) by esterifying an acyl-group to the sn-2 position of the glycerol backbone. PA is then transferred to the inner mitochondrial membrane to continue cardiolipin synthesis. Fourth, magnesium-dependent phosphatidate cytidylyltransferase catalyzes the conversion of PA into CDP-diacylglycerol. Fifth, CDP-diacylglycerol--glycerol-3-phosphate 3-phosphatidyltransferase synthesizes phosphatidylglycerophosphate (PGP). Sixth, phosphatidylglycerophosphatase and protein-tyrosine phosphatase dephosphorylates PGP to form phosphatidylglycerol (PG). Last, cardiolipin synthase catalyzes the synthesis of cardiolipin by transferring a phosphatidyl group from a second CDP-diacylglycerol to PG. It requires a divalent metal cation cofactor. Newly synthesized cardiolipins undergo remodeling, a process carried out by the enzyme tafazzin. A mutated tafazzin gene disrupts this post-synthetic remodeling and causes Barth syndrome (BTHS), an X-linked human disease (PMID: 16973164). BTHS patients seem to lack acyl specificity and consequently, many potential cardiolipin species can exist (PMID: 16226238).

## Proteins
Phosphatidate cytidylyltransferase 2 (CDS2, O95674); Cardiolipin synthase (CRLS1, Q9UJA2); CDP-diacylglycerol--glycerol-3-phosphate 3-phosphatidyltransferase, mitochondrial (PGS1, Q32NB8); Glycerol-3-phosphate acyltransferase 1, mitochondrial (GPAM, Q9HCL2); Glycerol-3-phosphate dehydrogenase [NAD(+)], cytoplasmic (GPD1, P21695); Phosphatidylglycerophosphatase and protein-tyrosine phosphatase 1 (PTPMT1, Q8WUK0); 1-acyl-sn-glycerol-3-phosphate acyltransferase epsilon (AGPAT5, Q9NUQ2)

## Metabolites
CDP-DG(i-12:0/i-20:0); CDP-DG(i-21:0/i-16:0); CL(i-12:0/i-20:0/i-21:0/i-16:0); Coenzyme A; Cytidine monophosphate; Cytidine triphosphate; Dihydroxyacetone phosphate; Glycerol 3-phosphate; Hydrogen Ion; Isododecanoyl-CoA; Isoeicosanoyl-CoA; LPA(i-12:0/0:0); NAD; NADH; PA(i-12:0/i-20:0); PG(i-12:0/i-20:0); PGP(i-12:0/i-20:0); Phosphate; Pyrophosphate; Water

## Reactions and transport
1. NADH + Dihydroxyacetone phosphate + Hydrogen Ion => NAD + Glycerol 3-phosphate; catalysed by Glycerol-3-phosphate dehydrogenase [NAD(+)], cytoplasmic (GPD1)
2. Isododecanoyl-CoA + Glycerol 3-phosphate => Coenzyme A + LPA(i-12:0/0:0); catalysed by Glycerol-3-phosphate acyltransferase 1, mitochondrial (GPAM)
3. LPA(i-12:0/0:0) + Isoeicosanoyl-CoA => Coenzyme A + PA(i-12:0/i-20:0); catalysed by 1-acyl-sn-glycerol-3-phosphate acyltransferase epsilon (AGPAT5)
4. Cytidine triphosphate + PA(i-12:0/i-20:0) => CDP-DG(i-12:0/i-20:0) + Pyrophosphate; catalysed by Phosphatidate cytidylyltransferase 2 (CDS2); EC 2.7.7.41
5. CDP-DG(i-12:0/i-20:0) + Glycerol 3-phosphate => Cytidine monophosphate + PGP(i-12:0/i-20:0); catalysed by CDP-diacylglycerol--glycerol-3-phosphate 3-phosphatidyltransferase, mitochondrial (PGS1); EC 2.7.8.5
6. Water + PGP(i-12:0/i-20:0) => Phosphate + PG(i-12:0/i-20:0); catalysed by Phosphatidylglycerophosphatase and protein-tyrosine phosphatase 1 (PTPMT1)
7. CDP-DG(i-21:0/i-16:0) + PG(i-12:0/i-20:0) => Cytidine monophosphate + CL(i-12:0/i-20:0/i-21:0/i-16:0); catalysed by Cardiolipin synthase (CRLS1)

## Linked pathways
Glycolysis via Dihydroxyacetone phosphate

## References
PMID 16678169, PMID 21173190, PMID 22409430, PMID 18238778, PMID 16460752, PMID 24549054, PMID 7772607, PMID 14702039, PMID 17974005